Metabolic pathways - Synechocystis sp. PCC 7338 (part 2 of 4)
KEGG pathway synh01100
Organism: Synechocystis sp. PCC 7338 (Prokaryotes > Bacteria > Cyanobacteriota > Synechocystis)
Genes are placed on KEGG's reference pathway by orthology. The organism may not use every step.
Only part of this genome's gene assignments is listed here.

Pyruvate oxidation, pyruvate => acetyl-CoA (module M00307, complete in this genome):
(1) Pyruvate + Thiamin diphosphate => 2-(alpha-Hydroxyethyl)thiamine diphosphate. Pyruvate + Thiamin diphosphate <=> 2-(alpha-Hydroxyethyl)thiamine diphosphate + CO2 (R00014, EC 1.2.4.1, 2.2.1.6). Catalysed by pyruvate dehydrogenase E1 component subunit alpha: pdhA (HTZ78_02440); acetolactate synthase I/II/III large subunit: HTZ78_10125; acetolactate synthase I/III small subunit: ilvN.
(2) 2-(alpha-Hydroxyethyl)thiamine diphosphate + Enzyme N6-(lipoyl)lysine <=> [Dihydrolipoyllysine-residue acetyltransferase] S-acetyldihydrolipoyllysine + Thiamin diphosphate (R03270, EC 1.2.4.1). Catalysed by pyruvate dehydrogenase E1 component subunit alpha: pdhA.
(3) [Dihydrolipoyllysine-residue acetyltransferase] S-acetyldihydrolipoyllysine => Acetyl-CoA + Enzyme N6-(dihydrolipoyl)lysine. Acetyl-CoA + Enzyme N6-(dihydrolipoyl)lysine <=> CoA + [Dihydrolipoyllysine-residue acetyltransferase] S-acetyldihydrolipoyllysine (R02569, EC 2.3.1.12). Catalysed by pyruvate dehydrogenase E2 component (dihydrolipoyllysine-residue acetyltransferase): HTZ78_02555.
- Alternative to steps 1-3: Pyruvate <=> Acetyl-CoA. Pyruvate + CoA + NAD+ <=> Acetyl-CoA + CO2 + NADH + H+ (R00209, EC 1.2.1.104). Catalysed by pyruvate dehydrogenase E1 component subunit alpha: pdhA; dihydrolipoyl dehydrogenase: lpdA; pyruvate dehydrogenase E2 component (dihydrolipoyllysine-residue acetyltransferase): HTZ78_02555. Alternatively: 2 Reduced ferredoxin + Acetyl-CoA + CO2 + 2 H+ <=> 2 Oxidized ferredoxin + Pyruvate + CoA (R01196, EC 1.2.7.1). Catalysed by pyruvate-ferredoxin/flavodoxin oxidoreductase: nifJ (HTZ78_09840). Alternatively: Pyruvate + CoA + Oxidized flavodoxin <=> Acetyl-CoA + CO2 + Reduced flavodoxin (R10866, EC 1.2.8.1). Catalysed by pyruvate-ferredoxin/flavodoxin oxidoreductase: nifJ.
(4) Enzyme N6-(dihydrolipoyl)lysine <=> Enzyme N6-(lipoyl)lysine. Enzyme N6-(dihydrolipoyl)lysine + NAD+ <=> Enzyme N6-(lipoyl)lysine + NADH + H+ (R07618, EC 1.8.1.4). Catalysed by dihydrolipoyl dehydrogenase: lpdA.

Lipoic acid biosynthesis, plants and bacteria, octanoyl-ACP => dihydrolipoyl-E2/H (module M00881, complete in this genome):
(1) Octanoyl-[acp] <=> [Lipoyl-carrier protein E2]-N6-octanoyl-L-lysine. Octanoyl-[acp] + Lipoyl-carrier protein E2 <=> [Lipoyl-carrier protein E2]-N6-octanoyl-L-lysine + Acyl-carrier protein (R12427, EC 2.3.1.181). Catalysed by lipoyl(octanoyl) transferase: lipB (HTZ78_02620).
(2) [Lipoyl-carrier protein E2]-N6-octanoyl-L-lysine <=> Enzyme N6-(dihydrolipoyl)lysine. [Lipoyl-carrier protein E2]-N6-octanoyl-L-lysine + [Fe-S] cluster scaffold protein carrying a [4Fe-4S]2+ cluster + 2 S-Adenosyl-L-methionine + 2 Reduced [2Fe-2S] ferredoxin + 8 H+ <=> Enzyme N6-(dihydrolipoyl)lysine + [Fe-S] cluster scaffold protein + 2 Hydrogen sulfide + 4 Fe2+ + 2 L-Methionine + 2 5'-Deoxyadenosine + 2 Oxidized [2Fe-2S] ferredoxin (R12423, EC 2.8.1.8). Catalysed by lipoyl synthase: lipA (HTZ78_07450), lipA (HTZ78_15010).
(3) From the substrate of step 1: Octanoyl-[acp] <=> [Glycine cleavage system H]-N6-octanoyl-L-lysine. Octanoyl-[acp] + Glycine cleavage system H <=> [Glycine cleavage system H]-N6-octanoyl-L-lysine + Acyl-carrier protein (R12428, EC 2.3.1.181). Catalysed by lipoyl(octanoyl) transferase: lipB.
(4) [Glycine cleavage system H]-N6-octanoyl-L-lysine <=> Dihydrolipoylprotein. [Glycine cleavage system H]-N6-octanoyl-L-lysine + [Fe-S] cluster scaffold protein carrying a [4Fe-4S]2+ cluster + 2 S-Adenosyl-L-methionine + 2 Reduced [2Fe-2S] ferredoxin + 8 H+ <=> Dihydrolipoylprotein + [Fe-S] cluster scaffold protein + 2 Hydrogen sulfide + 4 Fe2+ + 2 L-Methionine + 2 5'-Deoxyadenosine + 2 Oxidized [2Fe-2S] ferredoxin (R12424, EC 2.8.1.8). Catalysed by lipoyl synthase: lipA.

Zeaxanthin biosynthesis, lycopene => beta-carotene => zeaxanthin (module M01045, complete in this genome):
(1) Lycopene <=> gamma-Carotene (R05341, EC 5.5.1.19). Catalysed by lycopene cyclase CruP: HTZ78_09800.
(2) gamma-Carotene <=> beta-Carotene (R03824, EC 5.5.1.19). Catalysed by lycopene cyclase CruP: HTZ78_09800.
(3) beta-Carotene => beta-Cryptoxanthin. beta-Carotene + 2 Reduced ferredoxin + H+ + Oxygen <=> beta-Cryptoxanthin + 2 Oxidized ferredoxin + H2O (R07558, EC 1.14.13.-). Catalysed by beta-carotene hydroxylase: HTZ78_10560.
(4) beta-Cryptoxanthin => Zeaxanthin. beta-Cryptoxanthin + 2 Reduced ferredoxin + H+ + Oxygen <=> Zeaxanthin + 2 Oxidized ferredoxin + H2O (R07559, EC 1.14.13.-). Catalysed by beta-carotene hydroxylase: HTZ78_10560.

Citrate cycle, first carbon oxidation, oxaloacetate => 2-oxoglutarate (module M00010, complete in this genome):
(1) Oxaloacetate + Acetyl-CoA <=> Citrate. Reaction R00351.
(2) Citrate <=> Isocitrate. Citrate <=> cis-Aconitate + H2O (R01325, EC 4.2.1.3). Catalysed by aconitate hydratase 2 / 2-methylisocitrate dehydratase: acnB (HTZ78_07870). Then: Isocitrate <=> cis-Aconitate + H2O (R01900, EC 4.2.1.3). Catalysed by aconitate hydratase 2 / 2-methylisocitrate dehydratase: acnB. Alternatively: Citrate <=> Isocitrate (R01324, EC 4.2.1.3). Catalysed by aconitate hydratase 2 / 2-methylisocitrate dehydratase: acnB.
(3) Isocitrate <=> 2-Oxoglutarate. Reaction R01899 then R00268 or R00267 or R00709.

dTDP-L-Rha biosynthesis, Glc-1P => dTDP-L-Rha (module M00793, complete in this genome):
(1) D-Glucose 1-phosphate <=> dTDP-glucose. Reaction R02328.
(2) dTDP-glucose <=> dTDP-4-oxo-6-deoxy-D-glucose. dTDP-glucose <=> dTDP-4-oxo-6-deoxy-D-glucose + H2O (R06513, EC 4.2.1.46). Catalysed by dTDP-glucose 4,6-dehydratase: rfbB (HTZ78_06760).
(3) dTDP-4-oxo-6-deoxy-D-glucose <=> dTDP-4-dehydro-beta-L-rhamnose (R06514, EC 5.1.3.13). Catalysed by dTDP-4-dehydrorhamnose 3,5-epimerase: rfbC (HTZ78_02430).
(4) dTDP-4-dehydro-beta-L-rhamnose <=> dTDP-L-rhamnose. dTDP-L-rhamnose + NADP+ <=> dTDP-4-dehydro-beta-L-rhamnose + NADPH + H+ (R02777, EC 1.1.1.133). Catalysed by dTDP-4-dehydrorhamnose reductase: rfbD (HTZ78_01150).

Glycogen biosynthesis, glucose-1P => glycogen/starch (module M00854, complete in this genome):
(1) D-Glucose 1-phosphate <=> UDP-glucose. Reaction R00289.
(2) UDP-glucose <=> Amylose. Reaction R00292.
(3) From the substrate of step 1: D-Glucose 1-phosphate <=> ADP-glucose. ATP + D-Glucose 1-phosphate <=> Diphosphate + ADP-glucose (R00948, EC 2.7.7.27). Catalysed by glucose-1-phosphate adenylyltransferase: HTZ78_03435.
(4) ADP-glucose <=> Amylose. ADP-glucose + Amylose <=> ADP + Amylose (R02421, EC 2.4.1.21). Catalysed by starch synthase: glgA (HTZ78_01160), glgA (HTZ78_02635).
(5) Amylose <=> Starch (R02110, EC 2.4.1.18). Catalysed by 1,4-alpha-glucan branching enzyme: glgB (HTZ78_10790).

Adenine ribonucleotide biosynthesis, IMP => ADP,ATP (module M00049, complete in this genome):
(1) IMP <=> N6-(1,2-Dicarboxyethyl)-AMP. Reaction R01135.
(2) N6-(1,2-Dicarboxyethyl)-AMP <=> AMP. N6-(1,2-Dicarboxyethyl)-AMP <=> Fumarate + AMP (R01083, EC 4.3.2.2). Catalysed by adenylosuccinate lyase: HTZ78_08975.
(3) AMP => ADP. Reaction R00127 or R00333.
(4) ADP <=> ATP. ATP + NDP <=> ADP + Nucleoside triphosphate (R00331, EC 2.7.4.6). Catalysed by nucleoside-diphosphate kinase: ndk (HTZ78_02460).

Proline biosynthesis, glutamate => proline (module M00015, complete in this genome):
(1) L-Glutamate <=> L-Glutamyl 5-phosphate. ATP + L-Glutamate <=> ADP + L-Glutamyl 5-phosphate (R00239, EC 2.7.2.11). Catalysed by glutamate 5-kinase: proB (HTZ78_05490).
(2) L-Glutamyl 5-phosphate <=> L-Glutamate 5-semialdehyde. Reaction R03313.
(3) L-Glutamate 5-semialdehyde <=> (S)-1-Pyrroline-5-carboxylate. L-Glutamate 5-semialdehyde <=> (S)-1-Pyrroline-5-carboxylate + H2O (R03314). Non-enzymatic.
(4) (S)-1-Pyrroline-5-carboxylate <=> L-Proline. L-Proline + NADP+ <=> (S)-1-Pyrroline-5-carboxylate + NADPH + H+ (R01251, EC 1.5.1.2). Catalysed by pyrroline-5-carboxylate reductase: proC (HTZ78_07905).

UDP-Glc biosynthesis, Glc => UDP-Glc (module M00549, complete in this genome):
(1) alpha-D-Glucose <=> alpha-D-Glucose 6-phosphate. ATP + alpha-D-Glucose <=> ADP + alpha-D-Glucose 6-phosphate (R01786, EC 2.7.1.2). Catalysed by glucokinase: glk (HTZ78_01840).
(2) alpha-D-Glucose 6-phosphate <=> D-Glucose 1-phosphate. D-Glucose 1-phosphate <=> alpha-D-Glucose 6-phosphate (R00959, EC 5.4.2.2). Catalysed by phosphoglucomutase: pgm (HTZ78_06915).
(3) D-Glucose 1-phosphate <=> UDP-glucose. Reaction R00289.

CAM (Crassulacean acid metabolism), dark (module M00168, complete in this genome):
(1) Phosphoenolpyruvate + CO2 <=> Oxaloacetate. Orthophosphate + Oxaloacetate <=> H2O + Phosphoenolpyruvate + CO2 (R00345, EC 4.1.1.31). Catalysed by phosphoenolpyruvate carboxylase: ppc (HTZ78_03800).
(2) Oxaloacetate <=> (S)-Malate. (S)-Malate + NAD+ <=> Oxaloacetate + NADH + H+ (R00342, EC 1.1.1.37). Catalysed by malate dehydrogenase: mdh (HTZ78_02695).

Proline degradation, proline => glutamate (module M00970, complete in this genome):
(1) L-Proline <=> (S)-1-Pyrroline-5-carboxylate. L-Proline + Quinone <=> (S)-1-Pyrroline-5-carboxylate + Hydroquinone (R01253, EC 1.5.5.2). Catalysed by RHH-type transcriptional regulator, proline utilization regulon repressor / proline dehydrogenase / delta 1-pyrroline-5-carboxylate dehydrogenase: pruA (HTZ78_03030).
(2) (S)-1-Pyrroline-5-carboxylate <=> L-Glutamate 5-semialdehyde. L-Glutamate 5-semialdehyde <=> (S)-1-Pyrroline-5-carboxylate + H2O (R03314). Non-enzymatic.
(3) L-Glutamate 5-semialdehyde <=> L-Glutamate. L-Glutamate 5-semialdehyde + NADP+ + H2O <=> L-Glutamate + NADPH + H+ (R13148, EC 1.2.1.88). Catalysed by RHH-type transcriptional regulator, proline utilization regulon repressor / proline dehydrogenase / delta 1-pyrroline-5-carboxylate dehydrogenase: pruA.

Reductive pentose phosphate cycle (Calvin cycle) (module M00165, partly present):
(1) CO2 + D-Ribulose 1,5-bisphosphate <=> 3-Phospho-D-glycerate. Reaction R00024.
(2) 3-Phospho-D-glycerate <=> 3-Phospho-D-glyceroyl phosphate. Reaction R01512.
(3) 3-Phospho-D-glyceroyl phosphate <=> D-Glyceraldehyde 3-phosphate. D-Glyceraldehyde 3-phosphate + Orthophosphate + NAD+ <=> 3-Phospho-D-glyceroyl phosphate + NADH + H+ (R01061, EC 1.2.1.12). Catalysed by glyceraldehyde 3-phosphate dehydrogenase (phosphorylating): gap (HTZ78_15025).
(4) D-Glyceraldehyde 3-phosphate <=> Glycerone phosphate. Reaction R01015.
(5) D-Glyceraldehyde 3-phosphate + Glycerone phosphate <=> D-Fructose 1,6-bisphosphate. D-Fructose 1,6-bisphosphate <=> Glycerone phosphate + D-Glyceraldehyde 3-phosphate (R01068, EC 4.1.2.13). Catalysed by fructose-bisphosphate aldolase, class II: fba (HTZ78_02905).
(6) D-Fructose 1,6-bisphosphate <=> D-Fructose 6-phosphate. D-Fructose 1,6-bisphosphate + H2O <=> D-Fructose 6-phosphate + Orthophosphate (R00762, EC 3.1.3.11). Catalysed by fructose-1,6-bisphosphatase I: fbp (HTZ78_13250); fructose-1,6-bisphosphatase II / sedoheptulose-1,7-bisphosphatase: glpX (HTZ78_07105).
(7) D-Fructose 6-phosphate + D-Glyceraldehyde 3-phosphate <=> D-Erythrose 4-phosphate + D-Xylulose 5-phosphate. Reaction R01067 (tkt), as in step 1 of module M00007.
(8) D-Erythrose 4-phosphate + Glycerone phosphate <=> Sedoheptulose 1,7-bisphosphate. Sedoheptulose 1,7-bisphosphate <=> Glycerone phosphate + D-Erythrose 4-phosphate (R01829, EC 4.1.2.13). Catalysed by fructose-bisphosphate aldolase, class II: fba.
(9) From the product of step 7: D-Erythrose 4-phosphate + D-Fructose 6-phosphate <=> Sedoheptulose 7-phosphate + D-Glyceraldehyde 3-phosphate. Reaction R08575 (HTZ78_00150), as in step 2 of module M00007.
(10) From the product of step 8: Sedoheptulose 1,7-bisphosphate <=> Sedoheptulose 7-phosphate. Sedoheptulose 1,7-bisphosphate + H2O <=> Sedoheptulose 7-phosphate + Orthophosphate (R01845, EC 3.1.3.11, 3.1.3.37). Catalysed by fructose-1,6-bisphosphatase II / sedoheptulose-1,7-bisphosphatase: glpX.
(11) Sedoheptulose 7-phosphate + D-Glyceraldehyde 3-phosphate <=> D-Ribose 5-phosphate + D-Xylulose 5-phosphate. Reaction R01641 (tkt), as in step 3 of module M00007.
(12) D-Ribose 5-phosphate <=> D-Ribulose 5-phosphate. Reaction R01056 (rpiA), as in step 5 of module M00007.
(13) From the product of step 11: D-Xylulose 5-phosphate <=> D-Ribulose 5-phosphate. Reaction R01529.
(14) D-Ribulose 5-phosphate <=> D-Ribulose 1,5-bisphosphate. Reaction R01523.

Cobalamin biosynthesis, anaerobic, uroporphyrinogen III => sirohydrochlorin => cobyrinate a,c-diamide (module M00924, partly present):
(1) Uroporphyrinogen III <=> Precorrin 2. 2 S-Adenosyl-L-methionine + Uroporphyrinogen III <=> 2 S-Adenosyl-L-homocysteine + Precorrin 2 (R03194, EC 2.1.1.107). Catalysed by uroporphyrin-III C-methyltransferase: cobA (HTZ78_16135); uroporphyrinogen III methyltransferase / synthase: cobA.
(2) Precorrin 2 <=> Sirohydrochlorin. Reaction R03947.
(3) Sirohydrochlorin <=> Cobalt-sirohydrochlorin. Reaction R05807.
(4) Cobalt-sirohydrochlorin <=> Cobalt-factor III. Reaction R05808.
(5) Cobalt-factor III <=> Cobalt-precorrin 4. S-Adenosyl-L-methionine + Cobalt-factor III + Reduced acceptor <=> S-Adenosyl-L-homocysteine + Cobalt-precorrin 4 + Acceptor (R11580, EC 2.1.1.272). Catalysed by cobalt-precorrin 5A hydrolase / cobalt-factor III methyltransferase / precorrin-3B C17-methyltransferase: cobJ (HTZ78_04055).
(6) Cobalt-precorrin 4 <=> Cobalt-precorrin 5A. Cobalt-precorrin 4 + S-Adenosyl-L-methionine <=> Cobalt-precorrin 5A + S-Adenosyl-L-homocysteine (R05810, EC 2.1.1.271). Catalysed by precorrin-4/cobalt-precorrin-4 C11-methyltransferase: cobM (HTZ78_04655).
(7) Cobalt-precorrin 5A <=> Cobalt-precorrin 5B. Cobalt-precorrin 5A + H2O <=> Cobalt-precorrin 5B + Acetaldehyde (R07772, EC 3.7.1.12). Catalysed by cobalt-precorrin 5A hydrolase / cobalt-factor III methyltransferase / precorrin-3B C17-methyltransferase: cobJ.
(8) Cobalt-precorrin 5B <=> Cobalt-precorrin 6. Cobalt-precorrin 5B + S-Adenosyl-L-methionine <=> Cobalt-precorrin 6 + S-Adenosyl-L-homocysteine (R07773, EC 2.1.1.195). Catalysed by cobalt-precorrin-5B (C1)-methyltransferase: cbiD (HTZ78_10585).
(9) Cobalt-precorrin 6 <=> Cobalt-dihydro-precorrin 6. Cobalt-precorrin 6 + NADH + H+ <=> Cobalt-dihydro-precorrin 6 + NAD+ (R05812, EC 1.3.1.106). Catalysed by precorrin-6A/cobalt-precorrin-6A reductase: cobK (HTZ78_04750).
(10) Cobalt-dihydro-precorrin 6 <=> Cobalt-precorrin 7. Cobalt-dihydro-precorrin 6 + S-Adenosyl-L-methionine <=> Cobalt-precorrin 7 + S-Adenosyl-L-homocysteine + CO2 (R07774, EC 2.1.1.196). Catalysed by precorrin-6B C5,15-methyltransferase / cobalt-precorrin-6B C5,C15-methyltransferase: cbiE (HTZ78_12050); cobalt-precorrin-6B (C15)-methyltransferase: cbiT (HTZ78_15145).
(11) Cobalt-precorrin 7 <=> Cobalt-precorrin 8. Cobalt-precorrin 7 + S-Adenosyl-L-methionine <=> Cobalt-precorrin 8 + S-Adenosyl-L-homocysteine (R07775, EC 2.1.1.289). Catalysed by precorrin-6B C5,15-methyltransferase / cobalt-precorrin-6B C5,C15-methyltransferase: cbiE.
(12) Cobalt-precorrin 8 <=> Cobyrinate. Reaction R05814.
(13) Cobyrinate <=> Cob(II)yrinate a,c diamide. Cobyrinate + 2 L-Glutamine + 2 ATP + 2 H2O <=> Cob(II)yrinate a,c diamide + 2 L-Glutamate + 2 ADP + 2 Orthophosphate (R05815, EC 6.3.5.11). Catalysed by cobyrinic acid a,c-diamide synthase: cobB (HTZ78_16905).

Reductive citrate cycle (Arnon-Buchanan cycle) (module M00173, partly present):
(1) Acetyl-CoA <=> Pyruvate. Reaction R01196 (nifJ), as in the alternative to steps 1-3 of module M00307. Alternatively: Reaction R10866 (nifJ), as in the alternative to steps 1-3 of module M00307.
(2) Pyruvate <=> Phosphoenolpyruvate. ATP + Pyruvate + H2O <=> AMP + Phosphoenolpyruvate + Orthophosphate (R00199, EC 2.7.9.2). Catalysed by pyruvate, water dikinase: ppsA (HTZ78_05370).
(3) Phosphoenolpyruvate <=> Oxaloacetate. Reaction R00345 (ppc), as in step 1 of module M00168.
(4) Oxaloacetate <=> (S)-Malate. Reaction R00342 (mdh), as in step 2 of module M00168.
(5) (S)-Malate <=> Fumarate. (S)-Malate <=> Fumarate + H2O (R01082, EC 4.2.1.2). Catalysed by fumarate hydratase, class II: fumC (HTZ78_08480).
(6) Fumarate <=> Succinate. Reaction R02164 or R00402.
(7) Succinate <=> Succinyl-CoA. Reaction R00405.
(8) Succinyl-CoA <=> 2-Oxoglutarate. Reaction R01197.
(9) 2-Oxoglutarate <=> Isocitrate. Reaction R00267.
(10) Isocitrate <=> cis-Aconitate. Reaction R01900 (acnB), as in step 2 of module M00010.
(11) cis-Aconitate <=> Citrate. Reaction R01325 (acnB), as in step 2 of module M00010.
(12) Citrate <=> (3S)-Citryl-CoA. Reaction R01322.
(13) (3S)-Citryl-CoA <=> Oxaloacetate + Acetyl-CoA. Reaction R00354.

Pentose phosphate pathway (Pentose phosphate cycle) (module M00004, partly present):
(1) beta-D-Glucose 6-phosphate <=> D-Glucono-1,5-lactone 6-phosphate. Reaction R02736 or R10907.
(2) D-Glucono-1,5-lactone 6-phosphate <=> 6-Phospho-D-gluconate. D-Glucono-1,5-lactone 6-phosphate + H2O <=> 6-Phospho-D-gluconate (R02035, EC 3.1.1.31). Catalysed by 6-phosphogluconolactonase: pgl (HTZ78_06165).
(3) 6-Phospho-D-gluconate <=> D-Ribulose 5-phosphate. 6-Phospho-D-gluconate + NADP+ <=> D-Ribulose 5-phosphate + CO2 + NADPH + H+ (R01528, EC 1.1.1.44). Catalysed by 6-phosphogluconate dehydrogenase: gnd (HTZ78_07765). Alternatively: 6-Phospho-D-gluconate + NAD+ <=> D-Ribulose 5-phosphate + CO2 + NADH + H+ (R10221, EC 1.1.1.343). Catalysed by 6-phosphogluconate dehydrogenase: gnd.
(4) D-Ribulose 5-phosphate <=> D-Xylulose 5-phosphate. Reaction R01529.
(5) From the product of step 3: D-Ribulose 5-phosphate <=> D-Ribose 5-phosphate. Reaction R01056 (rpiA), as in step 5 of module M00007.
(6) D-Ribose 5-phosphate + D-Xylulose 5-phosphate <=> Sedoheptulose 7-phosphate + D-Glyceraldehyde 3-phosphate. Reaction R01641 (tkt), as in step 3 of module M00007.
(7) Sedoheptulose 7-phosphate + D-Glyceraldehyde 3-phosphate <=> D-Erythrose 4-phosphate + D-Fructose 6-phosphate. Reaction R08575 (HTZ78_00150), as in step 2 of module M00007.
(8) D-Erythrose 4-phosphate + D-Xylulose 5-phosphate <=> D-Fructose 6-phosphate + D-Glyceraldehyde 3-phosphate. Reaction R01067 (tkt), as in step 1 of module M00007.
(9) D-Fructose 6-phosphate <=> alpha-D-Glucose 6-phosphate. Reaction R13199.
(10) alpha-D-Glucose 6-phosphate <=> beta-D-Glucose 6-phosphate. Reaction R02739.

Histidine biosynthesis, PRPP => histidine (module M00026, partly present):
(1) 5-Phospho-alpha-D-ribose 1-diphosphate <=> 1-(5-Phospho-D-ribosyl)-ATP. Reaction R01071.
(2) 1-(5-Phospho-D-ribosyl)-ATP <=> Phosphoribosyl-AMP. 1-(5-Phospho-D-ribosyl)-ATP + H2O <=> Phosphoribosyl-AMP + Diphosphate (R04035, EC 3.6.1.31). Catalysed by phosphoribosyl-AMP cyclohydrolase / phosphoribosyl-ATP pyrophosphohydrolase: HTZ78_06405.
(3) Phosphoribosyl-AMP <=> 5-(5-Phospho-D-ribosylaminoformimino)-1-(5-phosphoribosyl)-imidazole-4-carboxamide. Phosphoribosyl-AMP + H2O <=> 5-(5-Phospho-D-ribosylaminoformimino)-1-(5-phosphoribosyl)-imidazole-4-carboxamide (R04037, EC 3.5.4.19). Catalysed by phosphoribosyl-AMP cyclohydrolase / phosphoribosyl-ATP pyrophosphohydrolase: HTZ78_06405.
(4) 5-(5-Phospho-D-ribosylaminoformimino)-1-(5-phosphoribosyl)-imidazole-4-carboxamide <=> N-(5'-Phospho-D-1'-ribulosylformimino)-5-amino-1-(5''-phospho-D-ribosyl)-4-imidazolecarboxamide (R04640, EC 5.3.1.16). Catalysed by phosphoribosylformimino-5-aminoimidazole carboxamide ribotide isomerase: hisA (HTZ78_07990).
(5) N-(5'-Phospho-D-1'-ribulosylformimino)-5-amino-1-(5''-phospho-D-ribosyl)-4-imidazolecarboxamide <=> D-erythro-1-(Imidazol-4-yl)glycerol 3-phosphate. N-(5'-Phospho-D-1'-ribulosylformimino)-5-amino-1-(5''-phospho-D-ribosyl)-4-imidazolecarboxamide + L-Glutamine <=> D-erythro-1-(Imidazol-4-yl)glycerol 3-phosphate + 1-(5'-Phosphoribosyl)-5-amino-4-imidazolecarboxamide + L-Glutamate (R04558, EC 4.3.2.10). Catalysed by imidazole glycerol-phosphate synthase subunit HisF: hisF (HTZ78_10510); imidazole glycerol-phosphate synthase subunit HisH: hisH (HTZ78_03170).
(6) D-erythro-1-(Imidazol-4-yl)glycerol 3-phosphate <=> 3-(Imidazol-4-yl)-2-oxopropyl phosphate. D-erythro-1-(Imidazol-4-yl)glycerol 3-phosphate <=> 3-(Imidazol-4-yl)-2-oxopropyl phosphate + H2O (R03457, EC 4.2.1.19). Catalysed by imidazoleglycerol-phosphate dehydratase: hisB (HTZ78_03105).
(7) 3-(Imidazol-4-yl)-2-oxopropyl phosphate <=> L-Histidinol phosphate. L-Histidinol phosphate + 2-Oxoglutarate <=> 3-(Imidazol-4-yl)-2-oxopropyl phosphate + L-Glutamate (R03243, EC 2.6.1.9). Catalysed by histidinol-phosphate aminotransferase: hisC (HTZ78_10665).
(8) L-Histidinol phosphate <=> L-Histidinol. Reaction R03013.
(9) L-Histidinol <=> L-Histidinal. Reaction R03012.
(10) L-Histidinal <=> L-Histidine. Reaction R01163.

Cobalamin biosynthesis, cobyrinate a,c-diamide => cobalamin (module M00122, partly present):
(1) Cob(II)yrinate a,c diamide <=> Adenosyl cobyrinate a,c diamide. 2 ATP + 2 Cob(II)yrinate a,c diamide + [Reduced NADPH---hemoprotein reductase] <=> 2 Triphosphate + 2 Adenosyl cobyrinate a,c diamide + [Oxidized NADPH---hemoprotein reductase] (R12184, EC 2.5.1.17). Catalysed by cob(I)alamin adenosyltransferase: cobO (HTZ78_06625).
(2) Adenosyl cobyrinate a,c diamide <=> Adenosyl cobyrinate hexaamide. Adenosyl cobyrinate a,c diamide + 4 L-Glutamine + 4 ATP + 4 H2O <=> Adenosyl cobyrinate hexaamide + 4 L-Glutamate + 4 Orthophosphate + 4 ADP (R05225, EC 6.3.5.10). Catalysed by adenosylcobyric acid synthase: cobQ (HTZ78_13580).
(3) Adenosyl cobyrinate hexaamide <=> Adenosyl cobinamide. Reaction R07302.
(4) Adenosyl cobinamide <=> Adenosyl cobinamide phosphate. Adenosyl cobinamide + ATP <=> Adenosyl cobinamide phosphate + ADP (R05221, EC 2.7.1.156). Catalysed by adenosylcobinamide kinase / adenosylcobinamide-phosphate guanylyltransferase: cobU (HTZ78_07270). Alternatively: Adenosyl cobinamide + GTP <=> Adenosyl cobinamide phosphate + GDP (R06558, EC 2.7.1.156). Catalysed by adenosylcobinamide kinase / adenosylcobinamide-phosphate guanylyltransferase: cobU.
(5) Adenosyl cobinamide phosphate <=> Adenosine-GDP-cobinamide. Adenosyl cobinamide phosphate + GTP <=> Adenosine-GDP-cobinamide + Diphosphate (R05222, EC 2.7.7.62). Catalysed by adenosylcobinamide kinase / adenosylcobinamide-phosphate guanylyltransferase: cobU.
(6) New starting compound: Dimethylbenzimidazole <=> N1-(5-Phospho-alpha-D-ribosyl)-5,6-dimethylbenzimidazole. Reaction R04148.
(7) N1-(5-Phospho-alpha-D-ribosyl)-5,6-dimethylbenzimidazole <=> alpha-Ribazole. Reaction R04594.
(8) Adenosine-GDP-cobinamide + alpha-Ribazole <=> Cobamide coenzyme. Cobamide coenzyme + GMP <=> Adenosine-GDP-cobinamide + alpha-Ribazole (R05223, EC 2.7.8.26). Catalysed by adenosylcobinamide-GDP ribazoletransferase: HTZ78_16345.

Pimeloyl-ACP biosynthesis, BioC-BioH pathway, malonyl-ACP => pimeloyl-ACP (module M00572, partly present):
(1) Malonyl-[acyl-carrier protein] <=> Malonyl-[acp] methyl ester. Reaction R09543.
(2) Malonyl-[acp] methyl ester <=> 3-Ketoglutaryl-[acp] methyl ester. Malonyl-[acp] methyl ester + Malonyl-[acyl-carrier protein] <=> 3-Ketoglutaryl-[acp] methyl ester + CO2 + Acyl-carrier protein (R10115, EC 2.3.1.179). Catalysed by 3-oxoacyl-[acyl-carrier-protein] synthase II: fabF.
(3) 3-Ketoglutaryl-[acp] methyl ester <=> 3-Hydroxyglutaryl-[acp] methyl ester. Reaction R10116.
(4) 3-Hydroxyglutaryl-[acp] methyl ester <=> Enoylglutaryl-[acp] methyl ester. 3-Hydroxyglutaryl-[acp] methyl ester <=> Enoylglutaryl-[acp] methyl ester + H2O (R10117, EC 4.2.1.59). Catalysed by 3-hydroxyacyl-[acyl-carrier-protein] dehydratase: fabZ.
(5) Enoylglutaryl-[acp] methyl ester <=> Glutaryl-[acp] methyl ester. Enoylglutaryl-[acp] methyl ester + NADPH + H+ <=> Glutaryl-[acp] methyl ester + NADP+ (R10118, EC 1.3.1.10). Catalysed by enoyl-[acyl-carrier protein] reductase I: fabI.
(6) Glutaryl-[acp] methyl ester <=> 3-Ketopimeloyl-[acp] methyl ester. Glutaryl-[acp] methyl ester + Malonyl-[acyl-carrier protein] <=> 3-Ketopimeloyl-[acp] methyl ester + CO2 + Acyl-carrier protein (R10119, EC 2.3.1.179). Catalysed by 3-oxoacyl-[acyl-carrier-protein] synthase II: fabF.
(7) 3-Ketopimeloyl-[acp] methyl ester <=> 3-Hydroxypimeloyl-[acp] methyl ester. Reaction R10120.
(8) 3-Hydroxypimeloyl-[acp] methyl ester <=> Enoylpimeloyl-[acp] methyl ester. 3-Hydroxypimeloyl-[acp] methyl ester <=> Enoylpimeloyl-[acp] methyl ester + H2O (R10121, EC 4.2.1.59). Catalysed by 3-hydroxyacyl-[acyl-carrier-protein] dehydratase: fabZ.
(9) Enoylpimeloyl-[acp] methyl ester <=> Pimeloyl-[acyl-carrier protein] methyl ester. Enoylpimeloyl-[acp] methyl ester + NADPH + H+ <=> Pimeloyl-[acyl-carrier protein] methyl ester + NADP+ (R10122, EC 1.3.1.10). Catalysed by enoyl-[acyl-carrier protein] reductase I: fabI.
(10) Pimeloyl-[acyl-carrier protein] methyl ester <=> Pimeloyl-[acyl-carrier protein]. Reaction R09725.

Cobalamin biosynthesis, aerobic, uroporphyrinogen III => precorrin 2 => cobyrinate a,c-diamide (module M00925, partly present):
(1) Uroporphyrinogen III <=> Precorrin 2. Reaction R03194 (cobA), as in step 1 of module M00924.
(2) Precorrin 2 <=> Precorrin 3A. Reaction R03948.
(3) Precorrin 3A <=> Precorrin 3B. Reaction R05217.
(4) Precorrin 3B <=> Precorrin 4. S-Adenosyl-L-methionine + Precorrin 3B <=> S-Adenosyl-L-homocysteine + Precorrin 4 (R05180, EC 2.1.1.131). Catalysed by cobalt-precorrin 5A hydrolase / cobalt-factor III methyltransferase / precorrin-3B C17-methyltransferase: cobJ.
(5) Precorrin 4 <=> Precorrin 5. S-Adenosyl-L-methionine + Precorrin 4 <=> S-Adenosyl-L-homocysteine + Precorrin 5 (R05181, EC 2.1.1.133). Catalysed by precorrin-4/cobalt-precorrin-4 C11-methyltransferase: cobM.
(6) Precorrin 5 <=> Precorrin 6X. Reaction R05219.
(7) Precorrin 6X <=> Precorrin 6Y. Precorrin 6Y + NADP+ <=> Precorrin 6X + NADPH + H+ (R05150, EC 1.3.1.54). Catalysed by precorrin-6A/cobalt-precorrin-6A reductase: cobK.
(8) Precorrin 6Y <=> Precorrin 8X. 2 S-Adenosyl-L-methionine + Precorrin 6Y <=> 2 S-Adenosyl-L-homocysteine + Precorrin 8X + CO2 (R05149, EC 2.1.1.132). Catalysed by precorrin-6B C5,15-methyltransferase / cobalt-precorrin-6B C5,C15-methyltransferase: cbiE.
(9) Precorrin 8X <=> Hydrogenobyrinate. Reaction R05177.
(10) Hydrogenobyrinate <=> Hydrogenobyrinate a,c diamide. Hydrogenobyrinate + 2 L-Glutamine + 2 ATP + 2 H2O <=> Hydrogenobyrinate a,c diamide + 2 Orthophosphate + 2 L-Glutamate + 2 ADP (R05224, EC 6.3.5.9). Catalysed by cobyrinic acid a,c-diamide synthase: cobB.
(11) Hydrogenobyrinate a,c diamide <=> Cob(II)yrinate a,c diamide. Reaction R05227.

Shikimate pathway, phosphoenolpyruvate + erythrose-4P => chorismate (module M00022, partly present):
(1) Phosphoenolpyruvate + D-Erythrose 4-phosphate <=> 2-Dehydro-3-deoxy-D-arabino-heptonate 7-phosphate. Phosphoenolpyruvate + D-Erythrose 4-phosphate + H2O <=> 2-Dehydro-3-deoxy-D-arabino-heptonate 7-phosphate + Orthophosphate (R01826, EC 2.5.1.54). Catalysed by 3-deoxy-7-phosphoheptulonate synthase: aroF (HTZ78_04065).
(2) 2-Dehydro-3-deoxy-D-arabino-heptonate 7-phosphate <=> 3-Dehydroquinate. Reaction R03083.
(3) 3-Dehydroquinate <=> 3-Dehydroshikimate. 3-Dehydroquinate <=> 3-Dehydroshikimate + H2O (R03084, EC 4.2.1.10). Catalysed by 3-dehydroquinate dehydratase II: aroQ (HTZ78_12275).
(4) 3-Dehydroshikimate <=> Shikimate. Reaction R02413.
(5) Shikimate <=> Shikimate 3-phosphate. Reaction R02412.
(6) Shikimate 3-phosphate <=> 5-O-(1-Carboxyvinyl)-3-phosphoshikimate. Phosphoenolpyruvate + Shikimate 3-phosphate <=> Orthophosphate + 5-O-(1-Carboxyvinyl)-3-phosphoshikimate (R03460, EC 2.5.1.19). Catalysed by 3-phosphoshikimate 1-carboxyvinyltransferase: aroA (HTZ78_08940).
(7) 5-O-(1-Carboxyvinyl)-3-phosphoshikimate <=> Chorismate. 5-O-(1-Carboxyvinyl)-3-phosphoshikimate <=> Chorismate + Orthophosphate (R01714, EC 4.2.3.5). Catalysed by chorismate synthase: aroC (HTZ78_12775).

Guanine ribonucleotide biosynthesis, IMP => GDP,GTP (module M00050, partly present):
(1) IMP <=> Xanthosine 5'-phosphate. Reaction R01130.
(2) Xanthosine 5'-phosphate <=> GMP. ATP + Xanthosine 5'-phosphate + Ammonia <=> AMP + Diphosphate + GMP (R01230, EC 6.3.5.2). Catalysed by GMP synthase (glutamine-hydrolysing): guaA (HTZ78_07320). Alternatively: ATP + Xanthosine 5'-phosphate + L-Glutamine + H2O <=> AMP + Diphosphate + GMP + L-Glutamate (R01231, EC 6.3.5.2). Catalysed by GMP synthase (glutamine-hydrolysing): guaA.
(3) GMP <=> GDP. ATP + GMP <=> ADP + GDP (R00332, EC 2.7.4.8). Catalysed by guanylate kinase: gmk (HTZ78_05895).
(4) GDP <=> GTP. ATP + GDP <=> ADP + GTP (R00330, EC 2.7.4.6). Catalysed by nucleoside-diphosphate kinase: ndk.

Pyrimidine ribonucleotide biosynthesis, UMP => UDP/UTP,CDP/CTP (module M00052, partly present):
(1) UMP <=> UDP. Reaction R00158.
(2) UDP <=> UTP. ATP + UDP <=> ADP + UTP (R00156, EC 2.7.4.6). Catalysed by nucleoside-diphosphate kinase: ndk.
(3) UTP <=> CTP. ATP + UTP + Ammonia <=> ADP + Orthophosphate + CTP (R00571, EC 6.3.4.2). Catalysed by CTP synthase: pyrG (HTZ78_11180). Alternatively: ATP + UTP + L-Glutamine + H2O <=> ADP + Orthophosphate + CTP + L-Glutamate (R00573, EC 6.3.4.2). Catalysed by CTP synthase: pyrG.
(4) CTP <=> CDP. ATP + CDP <=> ADP + CTP (R00570, EC 2.7.4.6). Catalysed by nucleoside-diphosphate kinase: ndk.

Deoxyribonucleotide biosynthesis, ADP/GDP/CDP/UDP => dATP/dGTP/dCTP/dUTP (module M00053, partly present):
(1) ADP <=> dADP. Reaction R02017.
(2) dADP <=> dATP. ATP + dADP <=> ADP + dATP (R01137, EC 2.7.4.6). Catalysed by nucleoside-diphosphate kinase: ndk.
(3) New starting compound: GDP <=> dGDP. Reaction R02019.
(4) dGDP <=> dGTP. ATP + dGDP <=> ADP + dGTP (R01857, EC 2.7.4.6). Catalysed by nucleoside-diphosphate kinase: ndk.
(5) New starting compound: CDP <=> dCDP. Reaction R02024.
(6) dCDP <=> dCTP. ATP + dCDP <=> ADP + dCTP (R02326, EC 2.7.4.6). Catalysed by nucleoside-diphosphate kinase: ndk.
(7) New starting compound: UDP <=> dUDP. Reaction R02018.
